One subsystem of MegaModel for ASV00289;seqs=86263;samples=412 from 1 members (ModelSEED/MicrobiomeNotebooks), a genome-scale metabolic model of an organism or community that the file does not name: 10 reactions and 9 genes.
The model file names no subsystems; reactions are grouped by the subsystem or pathway that their identifiers have in BiGG, VMH, KEGG or MetaCyc, so a group may be only a fragment of its pathway.

1. aconitase (half-reaction A, Citrate hydro-lyase), EC 4.2.1.3
   Citrate ⇌ cis-Aconitate + H2O  (cytosol)
   Genes: unknown gene and BBD37_RS11925

2. aconitase (half-reaction B, Isocitrate hydro-lyase), EC 4.2.1.3
   cis-Aconitate + H2O ⇌ Isocitrate  (cytosol)
   Genes: unknown gene and BBD37_RS11925

3. isocitrate dehydrogenase NAD irreversible
   Isocitrate + NAD+ → 2-Oxoglutarate + CO2 + NADH  (cytosol)

4. isocitrate dehydrogenase (NADP), EC 1.1.1.42
   Isocitrate + NADP+ ⇌ 2-Oxoglutarate + CO2 + NADPH  (cytosol)

5. fumarate reductase, EC 1.3.99.1
   2-Demethylmenaquinol 8 + Fumarate → 2-Demethylmenaquinone 8 + Succinate  (cytosol)

6. Fumarase, EC 4.2.1.2
   Fumarate + H2O ⇌ L-malate  (cytosol)
   Genes: BBD37_RS05160

7. Oxaloacetate synthase, reversible, EC 2.3.3.1, 2.3.3.3, 4.1.3.7
   Citrate + CoA + H+ ⇌ Acetyl-CoA + H2O + Oxaloacetate  (cytosol)
   Genes: BBD37_RS02915

8. phosphoenolpyruvate carboxykinase, EC 4.1.1.49
   ATP + Oxaloacetate ⇌ ADP + CO2 + Phosphoenolpyruvate  (cytosol)
   Genes: BBD37_RS06565

9. 2-oxoglutarate synthase (irreversible)
   CO2 + Reduced ferredoxin + Succinyl-CoA → 2-Oxoglutarate + CoA + Oxidized ferredoxin + H+  (cytosol)
   Genes: BBD37_RS05025 or BBD37_RS05035 or BBD37_RS05030 or BBD37_RS05020

10. succinyl-CoA:enzyme N6-(dihydrolipoyl)lysine S-succinyltransferase, EC 2.3.1.61
   dihydrolipoamide + Succinyl-CoA ⇌ S-Succinyldihydrolipoamide + CoA  (cytosol)
   Genes: BBD37_RS10235

Genes: BBD37_RS11925, BBD37_RS05160, BBD37_RS02915, BBD37_RS05025, BBD37_RS05035, BBD37_RS05030, BBD37_RS05020, BBD37_RS06565, BBD37_RS10235

Subsystem: Citric Acid Cycle